Cardiolipin Biosynthesis CL(i-16:0/17:0/17:0/a-21:0) (PW239558)

Organism: Homo sapiens
Category: Metabolic

Summary
Cardiolipin (CL) is an important component of the inner mitochondrial membrane where it constitutes about 20% of the total lipid composition. It is essential for the optimal function of numerous enzymes that are involved in mitochondrial energy metabolism (Wikipedia). Cardiolipin biosynthesis occurs mainly in the mitochondria, but there also exists an alternative synthesis route for CDP-diacylglycerol that takes place in the endoplasmic reticulum. This second route may supplement this pathway. All membrane-localized enzymes are coloured dark green in the image. First, dihydroxyacetone phosphate (or glycerone phosphate) from glycolysis is used by the cytosolic enzyme glycerol-3-phosphate dehydrogenase [NAD(+)] to synthesize sn-glycerol 3-phosphate. Second, the mitochondrial outer membrane enzyme glycerol-3-phosphate acyltransferase esterifies an acyl-group to the sn-1 position of sn-glycerol 3-phosphate to form 1-acyl-sn-glycerol 3-phosphate (lysophosphatidic acid or LPA). Third, the enzyme 1-acyl-sn-glycerol-3-phosphate acyltransferase converts LPA into phosphatidic acid (PA or 1,2-diacyl-sn-glycerol 3-phosphate) by esterifying an acyl-group to the sn-2 position of the glycerol backbone. PA is then transferred to the inner mitochondrial membrane to continue cardiolipin synthesis. Fourth, magnesium-dependent phosphatidate cytidylyltransferase catalyzes the conversion of PA into CDP-diacylglycerol. Fifth, CDP-diacylglycerol--glycerol-3-phosphate 3-phosphatidyltransferase synthesizes phosphatidylglycerophosphate (PGP). Sixth, phosphatidylglycerophosphatase and protein-tyrosine phosphatase dephosphorylates PGP to form phosphatidylglycerol (PG). Last, cardiolipin synthase catalyzes the synthesis of cardiolipin by transferring a phosphatidyl group from a second CDP-diacylglycerol to PG. It requires a divalent metal cation cofactor.

Proteins
Glycerol-3-phosphate dehydrogenase [NAD(+)], cytoplasmic (GPD1, P21695); 1-Acyl-sn-glycerol-3-phosphate acyltransferase epsilon (AGPAT5, Q9NUQ2); Phosphatidate cytidylyltransferase 2 (CDS2, O95674); CDP-diacylglycerol--glycerol-3-phosphate 3-phosphatidyltransferase, mitochondrial (PGS1, Q32NB8); Phosphatidylglycerophosphatase and protein-tyrosine phosphatase 1 (PTPMT1, Q8WUK0); Cardiolipin synthase (CRLS1, Q9UJA2); Glycerol-3-phosphate acyltransferase

Genes in the diagram
GPAM

Metabolites
Coenzyme A; Cytidine monophosphate; Cytidine triphosphate; Dihydroxyacetone phosphate; Glycerol 3-phosphate; Heptadecanoyl-CoA; Hydrogen Ion; Isohexadecanoyl-CoA; NAD; NADH; PG(16:0/16:0); Phosphate; Pyrophosphate; Water

Reactions among these elements
1. Dihydroxyacetone phosphate + NADH => Glycerol 3-phosphate + NAD; enzyme: Glycerol-3-phosphate dehydrogenase [NAD(+)], cytoplasmic (GPD1)

References
PMID 16678169, PMID 21173190, PMID 22409430, PMID 16460752